ModelinRefCondition_for (SystemsBioinformatics/cbmpy): Arginine and proline metabolism
Organism: an organism or community that the file does not name
34 reactions.
The model file names no subsystems; reactions are grouped by the subsystem or pathway that their identifiers have in BiGG, VMH, KEGG or MetaCyc, so a group may be only a fragment of its pathway.

1. L-hydroxyproline reductase (NADP), EC 1.5.1.12, 1.5.1.2
   2 H+ + NADPH + L-1-Pyrroline-3-hydroxy-5-carboxylate <=> NADP+ + trans-4-Hydroxy-L-proline  (cytosol)

2. L-hydroxyproline reductase (NAD), EC 1.5.1.12, 1.5.1.2
   2 H+ + NADH + L-1-Pyrroline-3-hydroxy-5-carboxylate <=> NAD+ + trans-4-Hydroxy-L-proline  (cytosol)

3. L-Proline,2-oxoglutarate:oxygen oxidoreductase (4-hydroxylating) (ER), EC 1.14.11, 1.14.11.2
   O2 + L-Proline + 2-Oxoglutarate <=> Succinate + CO2 + trans-4-Hydroxy-L-proline  (cytosol)

4. Carbamate kinase
   ATP + CO2 + Ammonium => ADP + 2 H+ + Carbamoyl phosphate  (cytosol)

5. ornithine carbamoyltransferase, EC 2.1.3.3
   Carbamoyl phosphate + Ornithine <=> H+ + Phosphate + L-Citrulline  (cytosol)

6. argininosuccinate synthase, EC 6.3.4.5
   ATP + L-Aspartate + L-Citrulline => H+ + Diphosphate + AMP + N(omega)-(L-Arginino)succinate  (cytosol)

7. argininosuccinate lyase, EC 4.3.2.1
   N(omega)-(L-Arginino)succinate <=> Fumarate + L-Arginine  (cytosol)

8. arginine decarboxylase, EC 4.1.1.19
   H+ + L-Arginine => CO2 + Agmatine  (cytosol)

9. agmatinase, EC 3.5.3.11
   H2O + Agmatine => Putrescine + Urea  (cytosol)

10. spermidine synthase, EC 2.5.1.16
   Putrescine + S-Adenosylmethioninamine => H+ + 5-Methylthioadenosine + Spermidine  (cytosol)

11. 5'-methylthioadenosine phosphorylase, EC 2.4.2.28
   Phosphate + 5-Methylthioadenosine => Adenine + 5-Methylthio-5-deoxy-D-ribose 1-phosphate  (cytosol)

12. 5-methylthioribose-1-phosphate isomerase, EC 5.3.1.23
   5-Methylthio-5-deoxy-D-ribose 1-phosphate => 5-Methylthio-5-deoxy-D-ribulose 1-phosphate  (cytosol)

13. amidase, EC 3.5.1.4
   H2O + 4-Guanidinobutanamide => Ammonium + 4-Guanidinobutanoate  (cytosol)

14. 4 Guanidinobutanoate, EC 1.2.1.54
   4-Guanidinobutanal + NAD+ + H2O <=> 4-Guanidinobutanoate + NADH + H+  (cytosol)

15. 4-Guanidinobutanoate amidinohydrolase, EC 3.5.3.7
   4-Guanidinobutanoate + H2O => 4-Aminobutanoate + Urea  (cytosol)

16. 4-aminobutyrate transaminase, EC 2.6.1.19
   4-Aminobutanoate + 2-Oxoglutarate => L-Glutamate + Succinic semialdehyde  (cytosol)

17. N-acetylglutamate synthase, EC 2.3.1.1
   Acetyl-CoA + L-Glutamate => H+ + N-Acetyl-L-glutamate + CoA  (cytosol)

18. acetylglutamate kinase, EC 2.7.2.8
   ATP + N-Acetyl-L-glutamate => ADP + N-Acetyl-L-glutamyl 5-phosphate  (cytosol)

19. N-acetyl-g-glutamyl-phosphate reductase, EC 1.2.1.38
   NADP+ + Phosphate + N-Acetyl-L-glutamate 5-semialdehyde <=> H+ + NADPH + N-Acetyl-L-glutamyl 5-phosphate  (cytosol)

20. acetylornithine transaminase, EC 2.6.1.11
   N2-Acetyl-L-ornithine + 2-Oxoglutarate <=> L-Glutamate + N-Acetyl-L-glutamate 5-semialdehyde  (cytosol)

21. glutamate 5-kinase, EC 2.7.2.11
   ATP + L-Glutamate => ADP + L-Glutamate 5-phosphate  (cytosol)

22. glutamate-5-semialdehyde dehydrogenase, EC 1.2.1.41
   H+ + NADPH + L-Glutamate 5-phosphate => NADP+ + Phosphate + L-Glutamate 5-semialdehyde  (cytosol)

23. L-glutamate 5-semialdehyde dehydratase (spontaneous)
   L-Glutamate 5-semialdehyde => H+ + H2O + 1-Pyrroline-5-carboxylate  (cytosol)

24. pyrroline-5-carboxylate reductase(nadph), EC 1.5.1.2
   2 H+ + NADPH + 1-Pyrroline-5-carboxylate => NADP+ + L-Proline  (cytosol)

25. Proline dehydrogenase, EC 1.5.-.-, 1.5.99.8
   FAD [cytosol] + L-Proline [cytosol] => H+ [cytosol] + FADH2 [extracellular space] + 1-Pyrroline-5-carboxylate [cytosol]

26. 1-pyrroline-5-carboxylate dehydrogenase, EC 1.2.1.88, 1.5.1.12
   NAD+ + 2 H2O + 1-Pyrroline-5-carboxylate => H+ + NADH + L-Glutamate  (cytosol)

27. pyrroline-5-carboxylate reductase(nadh), EC 1.5.1.2, 1.5.99.8
   2 H+ + NADH + 1-Pyrroline-5-carboxylate => NAD+ + L-Proline  (cytosol)

28. N4-Acetylaminobutanal_NAD+ oxidoreductase, EC 1.2.1.3
   NAD+ + H2O + N4-Acetylaminobutanal => 2 H+ + NADH + 4-Acetamidobutanoate  (cytosol)

29. ornithine transaminase, EC 2.6.1.13
   2-Oxoglutarate + Ornithine => L-Glutamate + L-Glutamate 5-semialdehyde  (cytosol)

30. Aminobutyraldehyde dehydrogenase, EC 1.2.1.-, 1.2.1.19, 1.2.1.3
   NAD+ + H2O + 4-Aminobutanal => 2 H+ + NADH + 4-Aminobutanoate  (cytosol)

31. adenosylmethionine decarboxylase, EC 4.1.1.50
   H+ + S-Adenosyl-L-methionine => CO2 + S-Adenosylmethioninamine  (cytosol)

32. carbamoyl-phosphate synthase (glutamine-hydrolysing), EC 6.3.5.5
   2 ATP + H2O + Bicarbonate + L-Glutamine => 2 ADP + 2 H+ + Phosphate + L-Glutamate + Carbamoyl phosphate  (cytosol)

33. L-1-pyrroline-3-hydroxy-5-carboxylate dehydrogenase, EC 1.2.1.88, 1.5.1, 1.5.1.12
   NAD+ + 2 H2O + L-1-Pyrroline-3-hydroxy-5-carboxylate => H+ + NADH + L-erythro-4-Hydroxyglutamate  (cytosol)

34. L-erythro-4-Hydroxyglutamate_2-oxoglutarate aminotransferase, EC 2.6.1.23
   2-Oxoglutarate + L-erythro-4-Hydroxyglutamate => L-Glutamate + 4-Hydroxy-2-oxoglutarate  (cytosol)